Path2Models BMID000000140451: Pantothenate and CoA biosynthesis
Organism: Micrococcus luteus (strain ATCC 4698 / DSM 20030 / JCM 1464 / NBRC 3333 / NCIMB 9278 / NCTC 2665 / VKM Ac-2230)
20 reactions and 32 genes.
The model assigns no subsystems; reactions are grouped by the KEGG pathway of their KEGG reaction, so a group may be only a fragment of its pathway. Arrows are two-way because the pipeline did not curate directions.

reaction | equation | compartment | EC | gene rule | PMID
MNXR392_i: pyruvate:pyruvate acetaldehydetransferase (decarboxylating) | H(+) + 2 pyruvate <-> CO(2) + 2-acetyllactate | intracellular | 2.2.1.6, 4.1.3.18 | Mlut_04360 or Mlut_08530 or Mlut_08540 or Mlut_21480 or MetaCyc_GHH6_852_MONOMER or MetaCyc_GHH6_851_MONOMER | -
MNXR3145_i: 2,3-Dihydroxy-3-methylbutanoate:NADP+ oxidoreductase (isomerizing) | H(+) + 2-acetyllactate + NADPH <-> NADP(+) + 2,3-dihydroxy-3-methylbutanoate | intracellular | 1.1.1.86 | Mlut_08550 or MetaCyc_GHH6_853_MONOMER | -
MNXR1535_i: 2,3-Dihydroxy-3-methylbutanoate hydro-lyase | 2,3-dihydroxy-3-methylbutanoate <-> H2O + 3-methyl-2-oxobutanoate | intracellular | 4.2.1.9 | Mlut_08500 or MetaCyc_GHH6_848_MONOMER | -
MNXR32586_i: L-Valine:2-oxoglutarate aminotransferase | 3-methyl-2-oxobutanoate + L-glutamate <-> L-valine zwitterion + 2-oxoglutarate | intracellular | 2.6.1.42, 2.6.1.6 | Mlut_08600 or Mlut_16360 or MetaCyc_GHH6_1887_MONOMER or MetaCyc_GHH6_858_MONOMER | -
MNXR3626_i: 5,10-Methylenetetrahydrofolate:3-methyl-2-oxobutanoate hydroxymethyltransferase | (6R)-5,10-methylenetetrahydrofolate + H2O + 3-methyl-2-oxobutanoate <-> (6S)-5,6,7,8-tetrahydrofolate + 2-dehydropantoate | intracellular | 2.1.2.11 | Mlut_13440 or MetaCyc_GHH6_1341_MONOMER | -
MNXR1788_i: (R)-Pantoate:NADP+ 2-oxidoreductase | H(+) + NADPH + 2-dehydropantoate <-> NADP(+) + (R)-pantoate | intracellular | 1.1.1.169 | - | -
MNXR4088_i: (R)-Pantoate:beta-alanine ligase (AMP-forming) | H(+) + diphosphate(3-) + AMP + (R)-pantothenate <-> beta-alanine zwitterion + ATP + (R)-pantoate | intracellular | 6.3.2.1 | Mlut_01440 or MetaCyc_GHH6_144_MONOMER | -
MNXR855_i: L-aspartate 1-carboxy-lyase (beta-alanine-forming) | H(+) + L-aspartate(1-) <-> CO(2) + beta-alanine zwitterion | intracellular | 4.1.1.11, 4.1.1.15 | Mlut_20270 or MetaCyc_GHH6_2024_MONOMER | -
MNXR6078_i: Pantothenate amidohydrolase | H2O + (R)-pantothenate <-> beta-alanine zwitterion + (R)-pantoate | intracellular | 3.5.1.22 | Mlut_01440 | -
MNXR4382_i: N-[(R)-4'-Phosphopantothenoyl]-L-cysteine carboxy-lyase | H(+) + N-[(R)-4-phosphonatopantothenoyl]-L-cysteinate <-> CO(2) + D-pantetheine 4'-phosphate | intracellular | 4.1.1.36 | Mlut_12530 or MetaCyc_GHH6_1250_MONOMER | -
MNXR5843_i: ATP:pantothenate 4'-phosphotransferase | H(+) + D-pantetheine 4'-phosphate + ADP <-> pantetheine + ATP | intracellular | 2.7.1.33, 2.7.1.34 | Mlut_16790 | -
MNXR4514_i: ATP:pantetheine-4'-phosphate adenylyltransferase | H(+) + ATP + D-pantetheine 4'-phosphate <-> diphosphate(3-) + 3'-dephospho-CoA(2-) | intracellular | 2.7.7.3 | Mlut_08860 or MetaCyc_GHH6_884_MONOMER | -
MNXR1772_i: ATP:dephospho-CoA 3'-phosphotransferase | H(+) + CoA + ADP <-> ATP + 3'-dephospho-CoA(2-) | intracellular | 2.7.1.24 | Mlut_11180 or MetaCyc_GHH6_1114_MONOMER or MetaCyc_GHH6_1115_MONOMER | -
MNXR1773_i: Dephospho-CoA nucleotidohydrolase | H2O + 3'-dephospho-CoA(2-) <-> 2 H(+) + AMP + D-pantetheine 4'-phosphate | intracellular | 3.6.1.9 | Mlut_08860 | -
MNXR35616_i: [Acyl-carrier-protein] 4'-pantetheine-phosphohydrolase | H2O + holo-[acyl-carrier protein] <-> apo-[acyl-carrier protein] + D-pantetheine 4'-phosphate | intracellular | 3.1.4.14 | - | -
MNXR35618_i: CoA:apo-[acyl-carrier-protein] pantetheinephosphotransferase | CoA + apo-[acyl-carrier protein] <-> adenosine 3',5'-bisphosphate + holo-[acyl-carrier protein] | intracellular | 2.7.8.-, 2.7.8.7 | Mlut_16740 or Mlut_14460 or MetaCyc_GHH6_1671_MONOMER | -
MNXR4401_i: (R)-4'-Phosphopantothenate:L-cysteine ligase | H(+) + diphosphate(3-) + AMP + N-[(R)-4-phosphonatopantothenoyl]-L-cysteinate <-> ATP + (R)-4'-phosphopantothenate + L-cysteine zwitterion | intracellular | 6.3.2.5 | Mlut_12530 | -
MNXR4400_i: (R)-4'-Phosphopantothenate:L-cysteine ligase | (R)-4'-phosphopantothenate + L-cysteine zwitterion + CTP(3-) <-> H(+) + diphosphate(3-) + CMP + N-[(R)-4-phosphonatopantothenoyl]-L-cysteinate | intracellular | 6.3.2.5 | Mlut_12530 or MetaCyc_GHH6_1250_MONOMER | -
MNXR15661_i: ATP:pantothenate 4'-phosphotransferase | H(+) + N-[(R)-4-phosphonatopantothenoyl]-L-cysteinate + ADP <-> ATP + N-[(R)-pantothenoyl]-L-cysteinate | intracellular | 2.7.1.33 | Mlut_16790 | -
MNXR4362_i: ATP:pantothenate 4'-phosphotransferase | H(+) + (R)-4'-phosphopantothenate + ADP <-> ATP + (R)-pantothenate | intracellular | 2.7.1.33 | Mlut_16790 or MetaCyc_GHH6_1676_MONOMER | -